# Cardiolipin Biosynthesis CL(8:0/i-12:0/14:0/i-14:0) (SMP0428452)

Organism: Mus musculus
Category: Metabolite Pathway / Metabolic

## Description
Cardiolipin (CL) is an important component of the inner mitochondrial membrane where it constitutes about 20% of the total lipid composition. It is essential for the optimal function of numerous enzymes that are involved in mitochondrial energy metabolism (Wikipedia). Cardiolipin biosynthesis occurs mainly in the mitochondria, but there also exists an alternative synthesis route for CDP-diacylglycerol that takes place in the endoplasmic reticulum. This second route may supplement this pathway. All membrane-localized enzymes are coloured dark green in the image. First, dihydroxyacetone phosphate (or glycerone phosphate) from glycolysis is used by the cytosolic enzyme glycerol-3-phosphate dehydrogenase [NAD(+)] to synthesize sn-glycerol 3-phosphate. Second, the mitochondrial outer membrane enzyme glycerol-3-phosphate acyltransferase esterifies an acyl-group to the sn-1 position of sn-glycerol 3-phosphate to form 1-acyl-sn-glycerol 3-phosphate (lysophosphatidic acid or LPA). Third, the enzyme 1-acyl-sn-glycerol-3-phosphate acyltransferase converts LPA into phosphatidic acid (PA or 1,2-diacyl-sn-glycerol 3-phosphate) by esterifying an acyl-group to the sn-2 position of the glycerol backbone. PA is then transferred to the inner mitochondrial membrane to continue cardiolipin synthesis. Fourth, magnesium-dependent phosphatidate cytidylyltransferase catalyzes the conversion of PA into CDP-diacylglycerol. Fifth, CDP-diacylglycerol--glycerol-3-phosphate 3-phosphatidyltransferase synthesizes phosphatidylglycerophosphate (PGP). Sixth, phosphatidylglycerophosphatase and protein-tyrosine phosphatase dephosphorylates PGP to form phosphatidylglycerol (PG). Last, cardiolipin synthase catalyzes the synthesis of cardiolipin by transferring a phosphatidyl group from a second CDP-diacylglycerol to PG. It requires a divalent metal cation cofactor.

## Proteins
Glycerol-3-phosphate dehydrogenase [NAD(+)], cytoplasmic (Gpd1, P13707); Glycerol-3-phosphate dehydrogenase [NAD(+)], cytoplasmic (Gpd1, Q5DTS5); 1-Acyl-sn-glycerol-3-phosphate acyltransferase epsilon (Agpat5, Q9D1E8); 1-acyl-sn-glycerol-3-phosphate acyltransferase epsilon (Agpat5, Q8CGN6); Phosphatidate cytidylyltransferase 2 (Cds2, Q99L43); Phosphatidate cytidylyltransferase 2 (Cds2, Q6NSU1); CDP-diacylglycerol--glycerol-3-phosphate 3-phosphatidyltransferase, mitochondrial (Pgs1, Q8BHF7); CDP-diacylglycerol--glycerol-3-phosphate 3-phosphatidyltransferase, mitochondrial (Pgs1, Q8R4R7); Phosphatidylglycerophosphatase and protein-tyrosine phosphatase 1 (Ptpmt1, Q66GT5); Phosphatidylglycerophosphatase and protein-tyrosine phosphatase 1 (Ptpmt1, Q9D622); Glycerol-3-phosphate acyltransferase; Cardiolipin synthase

## Genes in the diagram
Gpam, Crls1

## Metabolites
Coenzyme A; Cytidine monophosphate; Cytidine triphosphate; Dihydroxyacetone phosphate; Glycerol 3-phosphate; Hydrogen Ion; Isododecanoyl-CoA; LysoPA(8:0/0:0); NAD; NADH; Octanoyl-CoA; PA(8:0/i-12:0); PG(16:0/16:0); Phosphate; Pyrophosphate; Water

## Reactions among these elements
1. Dihydroxyacetone phosphate + NADH => Glycerol 3-phosphate + NAD; catalysed by Glycerol-3-phosphate dehydrogenase [NAD(+)], cytoplasmic (Gpd1)
2. Octanoyl-CoA + Glycerol 3-phosphate => Coenzyme A + LysoPA(8:0/0:0); catalysed by Glycerol-3-phosphate acyltransferase (Gpam)
3. LysoPA(8:0/0:0) + Isododecanoyl-CoA => Coenzyme A + PA(8:0/i-12:0); catalysed by 1-Acyl-sn-glycerol-3-phosphate acyltransferase epsilon

## References
PMID 3027100, PMID 3755721, PMID 3015943, PMID 1721057, PMID 16682971, PMID 16141072